# Carbon fixation in photosynthetic organisms - Candidatus Pelagibacter sp. RS39
KEGG pathway pela00710
Organism: Candidatus Pelagibacter sp. RS39 (Prokaryotes > Bacteria > Alphaproteobacteria > Pelagibacter)
Derived from the reference map by orthology, which does not show that the pathway is active here.
Only part of this genome's gene assignments is listed here.
Class: Metabolism > Energy metabolism

Reactions
- 3-Phospho-D-glycerate => 3-Phospho-D-glyceroyl phosphate. ATP + 3-Phospho-D-glycerate <=> ADP + 3-Phospho-D-glyceroyl phosphate (R01512, EC 2.7.2.3). Catalysed by phosphoglycerate kinase: B5L73_01780.
- 3-Phospho-D-glyceroyl phosphate => D-Glyceraldehyde 3-phosphate. D-Glyceraldehyde 3-phosphate + Orthophosphate + NAD+ <=> 3-Phospho-D-glyceroyl phosphate + NADH + H+ (R01061, EC 1.2.1.12). Catalysed by glyceraldehyde 3-phosphate dehydrogenase (phosphorylating): B5L73_01785.
- D-Erythrose 4-phosphate + D-Fructose 6-phosphate => Sedoheptulose 7-phosphate + D-Glyceraldehyde 3-phosphate. Sedoheptulose 7-phosphate + D-Glyceraldehyde 3-phosphate <=> D-Erythrose 4-phosphate + D-Fructose 6-phosphate (R08575, EC 2.2.1.2). Catalysed by transaldolase: B5L73_01715.
- D-Ribose 5-phosphate <=> D-Ribulose 5-phosphate (R01056, EC 5.3.1.6). Catalysed by ribose 5-phosphate isomerase B: B5L73_03730.
